Gut microbiome atlas model msp_0570: genome-scale metabolic model of Bifidobacterium dentium (metagenomic species pangenome msp_0570)
An automatically built model of a metagenomic species pangenome from the Human Gut Microbiome Atlas. It has no gene rules.

The model has 1592 reactions, 1567 metabolites and 0 genes. Metabolites by compartment: cytosol 1416, boundary 150, extracellularC 1.
The model file names no subsystems; reactions are grouped by the subsystem or pathway that their identifiers have in BiGG, VMH, KEGG or MetaCyc, so a group may be only a fragment of its pathway.

Subsystems (reactions, genes):
- Reactions with no subsystem: 454, 0
- Transport: 161, 0
- Exchange and demand reactions: 140, 0
- Purine metabolism: 58, 0
- Pyrimidine metabolism: 39, 0
- Fatty acid biosynthesis: 35, 0
- Cysteine and methionine metabolism: 26, 0
- Arginine and proline metabolism: 25, 0
- Glycine, serine and threonine metabolism: 23, 0
- Galactose metabolism: 23, 0
- Glycolysis / Gluconeogenesis: 21, 0
- Pentose phosphate pathway: 21, 0
- Amino sugar and nucleotide sugar metabolism: 18, 0
- Starch and sucrose metabolism: 18, 0
- Alanine, aspartate and glutamate metabolism: 18, 0
- Glycerophospholipid metabolism: 18, 0
- Phenylalanine, tyrosine and tryptophan biosynthesis: 17, 0
- Terpenoid backbone biosynthesis: 17, 0
- Aminoacyl-tRNA biosynthesis: 17, 0
- Pentose and glucuronate interconversions: 16, 0
- Lysine biosynthesis: 15, 0
- One carbon pool by folate: 15, 0
- Pyruvate metabolism: 14, 0
- Nicotinate and nicotinamide metabolism: 13, 0
- Folate biosynthesis: 13, 0
- Valine, leucine and isoleucine biosynthesis: 13, 0
- Pantothenate and CoA biosynthesis: 12, 0
- Histidine metabolism: 12, 0
- Valine, leucine and isoleucine degradation: 12, 0
- Porphyrin and chlorophyll metabolism: 11, 0
- Thiamine metabolism: 11, 0
- Citrate cycle (TCA cycle): 10, 0
- Glycerolipid metabolism: 10, 0
- Butanoate metabolism: 10, 0
- Peptidoglycan biosynthesis: 10, 0
- Drug metabolism - other enzymes: 10, 0
- Phenylalanine metabolism: 9, 0
- Fructose and mannose metabolism: 9, 0
- Propanoate metabolism: 9, 0
- Streptomycin biosynthesis: 8, 0
- Glyoxylate and dicarboxylate metabolism: 8, 0
- Ubiquinone and other terpenoid-quinone biosynthesis: 8, 0
- Primary bile acid biosynthesis: 8, 0
- Vitamin B6 metabolism: 7, 0
- Taurine and hypotaurine metabolism: 7, 0
- Riboflavin metabolism: 5, 0
- Lysine degradation: 5, 0
- Methane metabolism: 5, 0
- Tyrosine metabolism: 5, 0
- Sphingolipid metabolism: 5, 0
- Selenocompound metabolism: 5, 0
- Chloroalkane and chloroalkene degradation: 5, 0
- Nitrogen metabolism: 4, 0
- Glutathione metabolism: 4, 0
- beta-Alanine metabolism: 4, 0
- Tryptophan metabolism: 4, 0
- Inositol phosphate metabolism: 4, 0
- Ascorbate and aldarate metabolism: 4, 0
- Steroid hormone biosynthesis: 4, 0
- D-Glutamine and D-glutamate metabolism: 3, 0
- Cyanoamino acid metabolism: 3, 0
- Carbon fixation in photosynthetic organisms: 3, 0
- Biotin metabolism: 3, 0
- Benzoate degradation: 3, 0
- Aminobenzoate degradation: 3, 0
- Lipopolysaccharide biosynthesis: 3, 0
- Lipoic acid metabolism: 3, 0
- Drug metabolism - cytochrome P450: 3, 0
- D-Alanine metabolism: 2, 0
- Sulfur metabolism: 2, 0
- L-idonate degradation: 2, 0
- C5-Branched dibasic acid metabolism: 2, 0
- Phosphonate and phosphinate metabolism: 2, 0
- Phenylpropanoid biosynthesis: 2, 0
- Limonene and pinene degradation: 2, 0
- Polyketide sugar unit biosynthesis: 2, 0
- Naphthalene degradation: 2, 0
- Metabolism of xenobiotics by cytochrome P450: 2, 0
- Fatty Acid Degradation: 2, 0
- (aminomethyl)phosphonate degradation: 1, 0
- nylon-6 oligomer degradation: 1, 0
- pyruvate fermentation to acetate and lactate I: 1, 0
- superoxide radicals degradation: 1, 0
- Carbon fixation pathways in prokaryotes: 1, 0
- superpathway of chorismate metabolism: 1, 0
- S-methyl-5-thio-alpha-D-ribose 1-phosphate degradation II: 1, 0
- pentose phosphate pathway (oxidative branch) I: 1, 0
- sorbitol biosynthesis II: 1, 0
- beta-alanine biosynthesis II: 1, 0
- glycerol degradation V: 1, 0
- choline-O-sulfate degradation: 1, 0
- Synthesis and degradation of ketone bodies: 1, 0
- Biosynthesis of siderophore group nonribosomal peptides: 1, 0
- succinoglycan biosynthesis: 1, 0
- sedoheptulose bisphosphate bypass: 1, 0
- Retinol metabolism: 1, 0
- L-lysine biosynthesis I: 1, 0
- methylglyoxal degradation VI: 1, 0
- superpathway of seleno-compound metabolism: 1, 0
- Caprolactam degradation: 1, 0
- 4-hydroxyphenylacetate degradation: 1, 0
- D-Arginine and D-ornithine metabolism: 1, 0
- lactose degradation II: 1, 0
- Chlorocyclohexane and chlorobenzene degradation: 1, 0
- Styrene degradation: 1, 0
- acetyl-CoA fermentation to butanoate II: 1, 0
- Butirosin and neomycin biosynthesis: 1, 0
- Biosynthesis of ansamycins: 1, 0
- Biosynthesis of vancomycin group antibiotics: 1, 0
- oxalate degradation II: 1, 0
- long-chain fatty acid activation: 1, 0
- N-Glycan biosynthesis: 1, 0
- S-adenosyl-L-methionine cycle I: 1, 0
- Ether lipid metabolism: 1, 0
- Glycosphingolipid biosynthesis - ganglio series: 1, 0
- Penicillin and cephalosporin biosynthesis: 1, 0
- UREA CYCLE: 1, 0
- vancomycin resistance I: 1, 0
- Biosynthesis of unsaturated fatty acids: 1, 0
- Geraniol degradation: 1, 0
- enterobacterial common antigen biosynthesis: 1, 0
- superpathway of cytosolic glycolysis (plants), pyruvate dehydrogenase and TCA cycle: 1, 0
- superpathway of branched chain amino acid biosynthesis: 1, 0
- spermine and spermidine degradation I: 1, 0
- superpathway of phospholipid biosynthesis I (bacteria): 1, 0
- Flavone and flavonol biosynthesis: 1, 0
- 1,5-anhydrofructose degradation: 1, 0
- ketogluconate metabolism: 1, 0
- ATP biosynthesis: 1, 0
- L-leucine degradation I: 1, 0

Biomass reaction Biomass_Bacteria: 54.613 H2O + 59.98 ATP + 0.001787 NAD + 4.5e-05 NADH + 0.000335 NADPH + 0.000112 NADP + 0.000168 CoA + 0.01128 NH3 + 0.000223 FAD + 0.000223 Pyridoxal phosphate + 0.000223 S-Adenosyl-L-methionine + 0.000279 Acetyl-CoA + 0.2557 L-Glutamate + 0.000223 Heme + 0.003008 Mn2+ + 0.5953 Glycine + 0.003008 Zn2+ + 0.4991 L-Alanine + 0.2091 GTP + 0.3334 L-Lysine + 0.2342 L-Aspartate + 0.000223 GSH + 0.00376 Sulfate + 0.2874 L-Arginine + 0.1298 CTP + 0.2557 L-Glutamine + 0.2097 L-Serine + 0.000223 TPP + 0.003008 Cu2+ + 0.1493 L-Methionine + 0.1401 UTP + 0.004512 Ca2+ + 0.05523 L-Tryptophan + 0.18 L-Phenylalanine + 0.134 L-Tyrosine + 3.1e-05 Malonyl-CoA + 9.8e-05 Succinyl-CoA + 0.08899 L-Cysteine + 0.000223 Tetrahydrofolate + 0.004512 Cl- + 0.4378 L-Leucine + 0.02481 dATP + 0.03327 Putrescine + 0.0921 L-Histidine + 0.000223 5-10-Methylenetetrahydrofolate + 0.2148 L-Proline + 0.2342 L-Asparagine + 0.003008 Co2+ + 0.4119 L-Valine + 0.2465 L-Threonine + 0.000223 10-Formyltetrahydrofolate + 0.000223 Chorismate + 0.000223 Riboflavin + 0.02561 dGTP + 0.007519 Mg + 0.006744 Spermidine + 0.2823 L-Isoleucine + 0.000223 5-Methyltetrahydrofolate + 0.02561 dCTP + 0.02481 TTP + 0.000223 Siroheme + 5.5e-05 Bactoprenyl diphosphate + 0.006767 Fe2+ + 0.006767 fe3 + 0.001345 two linked disacharide tripeptide murein units (uncrosslinked, middle of chain) + 0.000605 two disacharide linked murein units, tripeptide crosslinked tetrapeptide (A2pm->D-ala) (middle of chain) + 0.005381 two linked disacharide tetrapeptide murein units (uncrosslinked, middle of chain) + 0.005448 two disacharide linked murein units, tetrapeptide corsslinked tetrapeptide (A2pm->D-ala) (middle of chain) + 0.000673 three disacharide linked murein units (tetrapeptide crosslinked tetrapeptide (A2pm->D-ala) & tetrapeptide corsslinked tetrapeptide (A2pm->D-ala)) (middle of chain) => 59.81 ADP + 58.8062 Phosphate + 0.7498 PPi + 59.81 H+ + Biomass